Escherichia_29 (cgj-tang/MAMBO_MCMC_run): Nicotinate and nicotinamide metabolism
Organism: Escherichia coli MS 115-1
15 reactions and 17 genes.
The model file names no subsystems; reactions are grouped by the subsystem or pathway that their identifiers have in BiGG, VMH, KEGG or MetaCyc, so a group may be only a fragment of its pathway.

1. NADPH:NAD+ oxidoreductase (B-specific), EC 1.6.1.1, 1.6.1.2, 1.6.1.3
   NAD + NADPH <=> NADH + NADP  (cytosol_0)
   Genes: (fig|749537.3.peg.798) or (fig|749537.3.peg.2383) or (fig|749537.3.peg.2384)

2. ATP:NAD+ 2'-phosphotransferase, EC 2.7.1.23
   ATP + NAD <=> NADP + ADP + H+  (cytosol_0)
   Genes: fig|749537.3.peg.4550

3. L aspartate oxygen oxidoreductase, EC 1.4.3.16
   O2 + L-Aspartate => H2O2 + H+ + Iminoaspartate  (cytosol_0)
   Genes: fig|749537.3.peg.4158

4. glycerone phosphate iminosuccinate alkyltransferase cyclizing, EC 2.5.1.72
   Glycerone-phosphate + Iminoaspartate => 2 H2O + Phosphate + Quinolinate  (cytosol_0)
   Genes: fig|749537.3.peg.3439

5. Nicotinate nucleotide pyrophosphate phosphoribosyltransferase carboxylating, EC 2.4.2.19
   H+ + PRPP + Quinolinate => CO2 + PPi + Nicotinate ribonucleotide  (cytosol_0)
   Genes: fig|749537.3.peg.3207

6. Nicotinate D-ribonucleotide phosphohydrolase, EC 3.1.3.5
   H2O + Nicotinate ribonucleotide => Phosphate + Nicotinate D-ribonucleoside  (cytosol_0)
   Genes: fig|749537.3.peg.3402

7. Nicotinate D-ribonucleoside:orthophosphate ribosyltransferase, EC 2.4.2.1
   Phosphate + Nicotinate D-ribonucleoside <=> H+ + Niacin + Ribose 1-phosphate  (cytosol_0)
   Genes: fig|749537.3.peg.1825

8. Nicotinate D ribonucleotide diphosphate phosphoribosyltransferase, EC 2.4.2.11
   PPi + Nicotinate ribonucleotide <=> PRPP + Niacin  (cytosol_0)
   Genes: fig|749537.3.peg.4495

9. N-Ribosylnicotinamide:orthophosphate ribosyltransferase, EC 2.4.2.1
   Phosphate + N-Ribosylnicotinamide <=> H+ + Nicotinamide + Ribose 1-phosphate  (cytosol_0)
   Genes: fig|749537.3.peg.1825

10. Nicotinamide amidohydrolase, EC 3.5.1.19, 3.5.1.4
   H2O + Nicotinamide => NH3 + Niacin  (cytosol_0)
   Genes: fig|749537.3.peg.1419

11. ATP:nicotinamide-nucleotide adenylyltransferase, EC 2.7.7.1, 2.7.7.18
   ATP + Nicotinate ribonucleotide <=> PPi + Deamido-NAD  (cytosol_0)
   Genes: (fig|749537.3.peg.4017) or (fig|749537.3.peg.920) or (fig|749537.3.peg.4017)

12. deamido NAD ammonia ligase AMP forming, EC 6.3.1.5, 6.3.5.1
   ATP + NH3 + Deamido-NAD => NAD + PPi + AMP + 2 H+  (cytosol_0)
   Genes: fig|749537.3.peg.1451

13. Nicotinamide ribonucleotide phosphohydrolase, EC 3.1.3.5
   H2O + Nicotinamide ribonucleotide => Phosphate + N-Ribosylnicotinamide  (cytosol_0)
   Genes: (fig|749537.3.peg.3402) or (fig|749537.3.peg.1071)

14. ATP:N-ribosylnicotinamide 5'-phosphotransferase, EC 2.7.1.22
   ATP + N-Ribosylnicotinamide <=> ADP + H+ + Nicotinamide ribonucleotide  (cytosol_0)
   Genes: (fig|749537.3.peg.1819) or (fig|749537.3.peg.3112)

15. ATP:nicotinamide-nucleotide adenylyltransferase, EC 2.7.7.1, 2.7.7.18
   ATP + Nicotinamide ribonucleotide <=> NAD + PPi  (cytosol_0)
   Genes: (fig|749537.3.peg.1819) or (fig|749537.3.peg.920) or (fig|749537.3.peg.4017)

Genes: fig|749537.3.peg.3439, fig|749537.3.peg.3402, fig|749537.3.peg.1071, fig|749537.3.peg.3207, fig|749537.3.peg.1419, fig|749537.3.peg.4017, fig|749537.3.peg.920, fig|749537.3.peg.1825, fig|749537.3.peg.1819, fig|749537.3.peg.798, fig|749537.3.peg.2383, fig|749537.3.peg.2384, fig|749537.3.peg.4495, fig|749537.3.peg.3112, fig|749537.3.peg.4550, fig|749537.3.peg.4158, fig|749537.3.peg.1451